A KEGG organism pathway
Organism: Listeria monocytogenes J0161 (Prokaryotes > Bacteria > Bacilli > Listeria)
Genes are placed on KEGG's reference pathway by orthology. The organism may not use every step.

Reaction sequence 1
1) L-Glutamate => L-Glutamyl 5-phosphate. ATP + L-Glutamate <=> ADP + L-Glutamyl 5-phosphate (R00239, EC 2.7.2.11). Catalysed by glutamate 5-kinase: LMOG_00458.
2) L-Glutamyl 5-phosphate => L-Glutamate 5-semialdehyde. L-Glutamate 5-semialdehyde + Orthophosphate + NADP+ <=> L-Glutamyl 5-phosphate + NADPH + H+ (R03313, EC 1.2.1.41). Catalysed by glutamate-5-semialdehyde dehydrogenase: LMOG_00459.
3) L-Glutamate 5-semialdehyde <=> (S)-1-Pyrroline-5-carboxylate. L-Glutamate 5-semialdehyde <=> (S)-1-Pyrroline-5-carboxylate + H2O (R03314). Non-enzymatic.
4) (S)-1-Pyrroline-5-carboxylate <=> L-Proline. L-Proline + NADP+ <=> (S)-1-Pyrroline-5-carboxylate + NADPH + H+ (R01251, EC 1.5.1.2). Catalysed by pyrroline-5-carboxylate reductase: LMOG_00317, LMOG_02684.

Further reactions
* (S)-1-Pyrroline-5-carboxylate <=> L-Proline. L-Proline + NAD+ <=> (S)-1-Pyrroline-5-carboxylate + NADH + H+ (R01248, EC 1.5.1.2). Catalysed by pyrroline-5-carboxylate reductase: LMOG_00317, LMOG_02684.
* 4-Guanidinobutanamide => 4-Guanidinobutanoate. 4-Guanidinobutanamide + H2O <=> 4-Guanidinobutanoate + Ammonia (R03180, EC 3.5.1.4). Catalysed by amidase: LMOG_00884, LMOG_01909.
* Agmatine => N-Carbamoylputrescine. Agmatine + H2O <=> N-Carbamoylputrescine + Ammonia (R01416, EC 3.5.3.12). Catalysed by agmatine deiminase: LMOG_01585, LMOG_01587.
* Putrescine => N-Acetylputrescine. Acetyl-CoA + Putrescine <=> CoA + N-Acetylputrescine (R01154, EC 2.3.1.57). Catalysed by diamine N-acetyltransferase: LMOG_01624, LMOG_02474.
* Creatinine <=> Creatine. Creatinine + H2O <=> Creatine (R01884, EC 3.5.2.10). Catalysed by creatinine amidohydrolase: LMOG_01268, LMOG_01863.
* L-1-Pyrroline-3-hydroxy-5-carboxylate => Hydroxyproline. Hydroxyproline + NAD+ <=> L-1-Pyrroline-3-hydroxy-5-carboxylate + NADH + H+ (R03291, EC 1.5.1.2). Catalysed by pyrroline-5-carboxylate reductase: LMOG_00317, LMOG_02684.
* L-1-Pyrroline-3-hydroxy-5-carboxylate => Hydroxyproline. Hydroxyproline + NADP+ <=> L-1-Pyrroline-3-hydroxy-5-carboxylate + NADPH + H+ (R03293, EC 1.5.1.2). Catalysed by pyrroline-5-carboxylate reductase: LMOG_00317, LMOG_02684.
* L-erythro-4-Hydroxyglutamate => (4R)-4-Hydroxy-2-oxoglutarate. L-erythro-4-Hydroxyglutamate + 2-Oxoglutarate <=> (4R)-4-Hydroxy-2-oxoglutarate + L-Glutamate (R05052, EC 2.6.1.1). Catalysed by aspartate aminotransferase: LMOG_01344.
* L-erythro-4-Hydroxyglutamate => (4R)-4-Hydroxy-2-oxoglutarate. D-Aspartate + (4R)-4-Hydroxy-2-oxoglutarate <=> Oxaloacetate + L-erythro-4-Hydroxyglutamate (R05053, EC 2.6.1.21). Catalysed by D-alanine transaminase: LMOG_00069.

The pathway described above: Arginine and proline metabolism - Listeria monocytogenes J0161
KEGG pathway lmj00330
Class: Metabolism > Amino acid metabolism

Modules complete in this genome
* Proline biosynthesis, glutamate => proline (M00015)
